iVcor (maureencarey/paradigm): Citric Acid Cycle
Organism: an organism or community that the file does not name
3 reactions.
The model file names no subsystems; reactions are grouped by the subsystem or pathway that their identifiers have in BiGG, VMH, KEGG or MetaCyc, so a group may be only a fragment of its pathway.

reaction | equation | compartment | EC | gene rule | PMID
Fumarase | Fumarate + H2O -> L-Malate | cytoplasm | 4.2.1.2 | - | -
Malate dehydrogenase | L-Malate + Nicotinamide adenine dinucleotide <-> H+ + Nicotinamide adenine dinucleotide - reduced + Oxaloacetate | cytoplasm | 1.1.1.299, 1.1.1.37 | - | -
Malate oxidase | L-Malate + O2 -> Hydrogen peroxide + Oxaloacetate | cytoplasm | 1.1.5.4 | - | -